Cofactor and Prosthetic Group Biosynthesis in Dehalococcoides mccartyi
Subsystem of all_models_refined (auz107/DS_Lab), a genome-scale metabolic model of Dehalococcoides mccartyi. It holds 5 reactions and 4 genes.

1. Adenosylcobinamide hydrolase (ADCOBHS)
   1 Aminopropan 2 ol + adenosyl cobyric acid ⇌ Adenosyl cobinamide + H2O  (cytosol)
   Genes: 413

2. mannose 1 phosphate guanylyltransferase GDP (MAN1PT2), EC 2.7.7.22
   GDP + H + D Mannose 1 phosphate → GDP D mannose + Phosphate  (cytosol)
   Genes: 75

3. alpha ribazole 5 phosphatase (RBZP)
   N1 5 Phospho alpha D ribosyl 5 6 dimethylbenzimidazole + H2O → Phosphate + N1 alpha D ribosyl 5 6 dimethylbenzimidazole  (cytosol)
   Genes: 168

4. uroporphyrinogen III synthase (UPP3S), EC 4.2.1.75
   Hydroxymethylbilane → H2O + Uroporphyrinogen III  (cytosol)
   Genes: 412

5. uroporphyrinogen methyltransferase (UPP3MT), EC 2.1.1.107
   2 S Adenosyl L methionine + Uroporphyrinogen III → 2 S Adenosyl L homocysteine + 2 H + dihydrosirohydrochlorin  (cytosol)
   Genes: 412